One subsystem of Generic genome-scale metabolic model of Homo sapiens (QuantitativeBiology/ai-hackathon-humangem), a genome-scale metabolic model of Homo sapiens: 103 reactions and 108 genes.

1. Phosphatidate Cytidylyltransferase, EC 2.7.7.41
   CTP + H+ + phosphatidate-LD-PI pool => CDP-diacylglycerol-LD-PI pool + PPi  (mitochondria)
   Genes: CDS2 or CDS1

2. Diacylglycerol Phosphate Kinase (Homo Sapiens), EC 2.7.1.107
   1,2-diacylglycerol-LD-TAG pool + ATP <=> ADP + H+ + phosphatidate-LD-TAG pool  (nucleus)
   Genes: DGKZ or DGKI

3. ATP:glycerol 3-phosphotransferase, EC 2.7.1.30
   ATP + glycerol => ADP + H+ + sn-glycerol-3-phosphate  (mitochondria)
   Genes: GK5 or GK2 or GK or GK3
   Evidence: PMID 6316940

4. acyl-CoA:sn-glycerol-3-phosphate 1-O-acyltransferase, EC 2.3.1.15
   sn-glycerol-3-phosphate + acyl-CoA pool => CoA + 1-acylglycerol-3P pool  (mitochondria)
   Genes: GPAM or GPAT3 or GPAT4 or GPAT2
   Evidence: PMID 12573444, 17170135, 17389595

5. acyl-CoA:1-acyl-sn-glycerol-3-phosphate 2-O-acyltransferase, EC 2.3.1.51
   1-acylglycerol-3P pool + acyl-CoA pool => CoA + phosphatidate-CL pool  (mitochondria)
   Genes: ABHD5 or AGPAT4 or MBOAT2 or AGPAT5 or AGPAT3 or AGPAT2 or MBOAT1 or LCLAT1 or AGPAT1
   Evidence: PMID 16620771

6. phosphatidate cytidylyltransferase (CTP), EC 2.7.7.41
   CTP + H+ + phosphatidate-CL pool => CDP-diacylglycerol-CL pool + PPi  (mitochondria)
   Genes: CDS2 or CDS1
   Evidence: PMID 1330695, 9115637

7. phosphatidylglycerophosphate synthase (CDP-diacylglycerol-CL pool), EC 2.7.8.5
   CDP-diacylglycerol-CL pool + sn-glycerol-3-phosphate => CMP + H+ + PGP-CL pool  (mitochondria)
   Genes: PGS1
   Evidence: PMID 10799718, 12531542, 566612

8. phosphatidylglycerophosphatase (PGP-CL pool), EC 3.1.3.27
   H2O + PGP-CL pool => PG-CL pool + Pi  (mitochondria)
   Evidence: PMID 10799718, 12531542, 566612

9. CDP-diacylglycerol:phosphatidylglycerol 3-phosphatidyltransferase, EC 2.7.8.-
   CDP-diacylglycerol-CL pool + PG-CL pool => CL pool + CMP + H+  (mitochondria)
   Genes: CRLS1
   Evidence: PMID 10799718, 12531542, 1550861, 566612, 7833797

10. sn-Glycerol-3-phosphate:NAD+ 2-oxidoreductase, EC 1.1.1.8
   DHAP + H+ + NADH => NAD+ + sn-glycerol-3-phosphate  (peroxisome)
   Genes: GPD1L or GPD1
   Evidence: PMID 17045662, 7772607

11. CDPglycerol phosphoglycerohydrolase, EC 3.6.1.16
   CDP-glycerol + H2O <=> CMP + 2 H+ + sn-glycerol-3-phosphate  (cytosol)
   Genes: ADPRM

12. sn-glycerol-3-phosphate:ubiquinone oxidoreductase, EC 1.1.5.3
   sn-glycerol-3-phosphate [cytosol] + ubiquinone [mitochondria] => DHAP [cytosol] + ubiquinol [mitochondria]
   Genes: GPD2
   Evidence: PMID 11955283, 2115809, 2923620, 3338458, 340460, 8401296, 8549872, 8579375, 9171333, 9244403, 9559543

13. Alkaline Phosphatase, EC 3.1.3.1
   DHAP + H2O => glycerone + Pi  (cytosol)
   Genes: ALPL or ALPP or ALPG or ALPI
   Evidence: PMID 3042787

14. sn-Glycerol-3-phosphate:NAD+ 2-oxidoreductase, EC 1.1.1.8
   DHAP + H+ + NADH => NAD+ + sn-glycerol-3-phosphate  (cytosol)
   Genes: GPD1L or GPD1
   Evidence: PMID 16460752, 17045662, 7772607

15. Phosphatidyl-CMP: Glycerophosphate Phosphatidyltransferase, EC 2.7.8.11
   CDP-diacylglycerol-CL pool + sn-glycerol-3-phosphate => CMP + H+ + PGP-CL pool  (cytosol)
   Evidence: PMID 10799718

16. Phosphatidylglycerol Phosphate Phosphatase (Homo Sapiens), EC 3.1.3.27
   H2O + PGP-CL pool => PG-CL pool + Pi  (cytosol)
   Genes: PTPMT1
   Evidence: PMID 10799718

17. Cardiolipin Synthase (Homo Sapiens), EC 2.3.1.21
   CDP-diacylglycerol-CL pool + PG-CL pool => CL pool + CMP + H+  (cytosol)
   Evidence: PMID 10799718

18. acyl-CoA:1-acyl-sn-glycerol-3-phosphate 2-O-acyltransferase, EC 2.3.1.51
   1-acylglycerol-3P pool + acyl-CoA pool => CoA + phosphatidate-LD-PC pool  (cytosol)
   Genes: ABHD5 or AGPAT4 or MBOAT2 or AGPAT5 or AGPAT3 or AGPAT2 or MBOAT1 or LCLAT1 or AGPAT1
   Evidence: PMID 16620771

19. 1,2-diacyl-sn-glycerol 3-phosphate phosphohydrolase, EC 3.1.3.4
   H2O + phosphatidate-LD-PC pool => 1,2-diacylglycerol-LD-PC pool + Pi  (cytosol)
   Genes: PLPP1 or LPIN2 or PLPPR2 or PLPPR4 or PLPPR3 or LPIN3 or LPIN1 or PLPP2 or PLPP5 or PLPP3 or PLPP4
   Evidence: PMID 8403799, 9370313

20. diacylglycerol cholinephosphotransferase (1,2-diacylglycerol-LD-PC pool), EC 2.7.8.2
   1,2-diacylglycerol-LD-PC pool + CDP-choline => CMP + H+ + PC-LD pool  (cytosol)
   Genes: CHPT1 or CEPT1
   Evidence: PMID 3029085, 6295501

21. phosphatidylserine synthase (PC-LD pool), EC 2.7.8.29
   PC-LD pool + serine => choline + PS-LD pool  (cytosol)
   Genes: PTDSS1
   Evidence: PMID 10718344, 10600531

22. ATP:choline phosphotransferase, EC 2.7.1.32
   ATP + choline => ADP + H+ + phosphocholine  (cytosol)
   Genes: CHKB or CHKA
   Evidence: PMID 11964179, 1618328, 199433, 9370318

23. CTP:choline-phosphate cytidylyltransferase, EC 2.7.7.15
   CTP + H+ + phosphocholine => CDP-choline + PPi  (cytosol)
   Genes: PCYT1B or PCYT1A
   Evidence: PMID 10480912, 2557076, 8385107, 9593753

24. diacylglycerol cholinephosphotransferase (1,2-diacylglycerol-bile-PC pool), EC 2.7.8.2
   1,2-diacylglycerol-bile-PC pool + CDP-choline => bile-PC pool + CMP + H+  (cytosol)
   Genes: CHPT1 or CEPT1
   Evidence: PMID 3029085, 6295501

25. Phosphocholine phosphohydrolase, EC 3.1.3.75
   H2O + phosphocholine => choline + Pi  (cytosol)
   Genes: PHOSPHO1

26. Acetyl-CoA:choline O-acetyltransferase, EC 2.3.1.6
   acetyl-CoA + choline => acetylcholine + CoA  (cytosol)
   Genes: CHAT

27. Acetylcholine aectylhydrolase, EC 3.1.1.7, 3.1.1.8
   acetylcholine + H2O => acetate + choline + H+  (cytosol)
   Genes: ACHE or BCHE

28. Phsophatidyl-L-serine carboxy-lyase, EC 4.1.1.65
   H+ + PS-LD pool => CO2 + PE-LD pool  (cytosol)
   Genes: PISD

29. L-1-phosphatidylethanolamine:L-serine phosphatidyltransferase, EC 2.7.8.29
   PE-LD pool + serine => ethanolamine + PS-LD pool  (cytosol)
   Genes: PTDSS2
   Evidence: PMID 15052332

30. ethanolamine ammonia-lyase (acetaldehyde-forming), EC 4.3.1.7
   ethanolamine => acetaldehyde + H+ + NH3  (cytosol)

31. ATP:ethanolamine O-phosphotransferase, EC 2.7.1.82
   ATP + ethanolamine => ADP + ethanolamine-phosphate + H+  (cytosol)
   Genes: CHKB or CHKA or ETNK1 or ETNK2
   Evidence: PMID 216713, 9370318

32. Phosphoethanolamine phosphohydrolase, EC 3.1.3.75
   ethanolamine-phosphate + H2O => ethanolamine + Pi  (cytosol)
   Genes: PHOSPHO1
   Evidence: PMID 14983068

33. CTP:ethanolamine-phosphate cytidylyltransferase, EC 2.7.7.14
   CTP + ethanolamine-phosphate + H+ => CDP-ethanolamine + PPi  (cytosol)
   Genes: PCYT2
   Evidence: PMID 8385107

34. CDPethanolamine:1,2-diacylglycerol ethanolaminephosphotransferase, EC 2.7.8.1
   1,2-diacylglycerol-LD-PE pool + CDP-ethanolamine => CMP + H+ + PE-LD pool  (cytosol)
   Genes: CEPT1 or SELENOI
   Evidence: PMID 17132865

35. phosphatidylethanolamine phosphatidohydrolase, EC 3.1.4.4
   H2O + PE-LD pool => ethanolamine + H+ + phosphatidate-LD-PE pool  (cytosol)
   Genes: PLD1 or PLD2
   Evidence: PMID 1869526

36. 1,2-diacyl-sn-glycerol 3-phosphate phosphohydrolase, EC 3.1.3.4
   H2O + phosphatidate-LD-PE pool => 1,2-diacylglycerol-LD-PE pool + Pi  (cytosol)
   Genes: PLPP1 or LPIN2 or PLPPR2 or PLPPR4 or PLPPR3 or LPIN3 or LPIN1 or PLPP2 or PLPP5 or PLPP3 or PLPP4
   Evidence: PMID 8403799, 9370313

37. phosphatidylethanolamine 2-acylhydrolase, EC 3.1.1.4
   H2O + PE-LD pool => 1-acyl-PE pool + H+ + fatty acid pool  (cytosol)
   Genes: PLA2G10 or PLA2G3 or PLA2G4C or PLA2G4A or PLA2G2D or PLA2G12A or PLA2G5 or PLA2G2F or PLA2G4D or PLB1 or PLA2G4F or PLA2G1B or PLAAT3 or PLA2G6 or PLA2G4E or PLA2G2A or PLA2G2E or PLA2G4B

38. Acyl-CoA:1-acyl-sn-glycero-3-phosphoethanolamine O-acyltransferase, EC 2.3.1.23
   1-acyl-PE pool + acyl-CoA pool => CoA + PE-LD pool  (cytosol)
   Genes: LPCAT2 or LPCAT3 or LPGAT1 or LPCAT1 or LPCAT4

39. S-adenosyl-L-methionine:phosphatidylethanolamine N-methyltransferase, EC 2.1.1.17
   PE-LD pool + SAM => H+ + PE-NME-LD pool + SAH  (cytosol)
   Genes: PEMT

40. S-adenosyl-L-methionine:phosphatidyl-N-methylethanolamine N-methyltransferase, EC 2.1.1.17
   PE-NME-LD pool + SAM => H+ + PPE-NME2-LD pool + SAH  (cytosol)
   Genes: PEMT
   Evidence: PMID 12431977

41. S-adenosyl-L-methionine:phosphatidyl-N-dimethylethanolamine N-methyltransferase, EC 2.1.1.17
   PPE-NME2-LD pool + SAM => H+ + PC-LD pool + SAH  (cytosol)
   Genes: PEMT
   Evidence: PMID 12431977

42. phosphatidylcholine phosphatidohydrolase, EC 3.1.4.4
   H2O + PC-LD pool => choline + H+ + phosphatidate-LD-PC pool  (cytosol)
   Genes: PLD1 or PLD2 or PLD6
   Evidence: PMID 10425394, 10818442, 1869526

43. phosphatidylcholine 2-acylhydrolase, EC 3.1.1.4
   H2O + PC-LD pool => 2-lysolecithin pool + H+ + fatty acid pool  (cytosol)
   Genes: PLA2G10 or PLA2G3 or PLA2G4C or PLA2G4A or PLA2G2D or PLA2G12A or PLA2G5 or PLA2G2F or PLA2G4D or PLB1 or PLA2G4F or PLA2G1B or PLAAT3 or PLA2G6 or PLA2G4E or PLA2G2A or PLA2G2E or PLA2G4B
   Evidence: PMID 11275266, 14744027, 7356635

44. Acyl-CoA:1-acyl-sn-glycero-3-phosphocholine O-acyltransferase, EC 2.3.1.23
   2-lysolecithin pool + acyl-CoA pool => CoA + PC-LD pool  (cytosol)
   Genes: LPCAT2 or LPCAT3 or LPCAT1 or LPCAT4

45. Phosphatidylcholine:sterol O-acyltransferase, EC 2.3.1.43
   cholesterol + PC-LD pool => 2-lysolecithin pool + cholesterol-ester pool  (cytosol)
   Genes: LCAT
   Evidence: PMID 4335615, 4340992, 9829992

46. 1-Acyl-sn-glycero-3-phosphocholine acylhydrolase, EC 3.1.1.5
   2-lysolecithin pool + H2O => H+ + sn-glycerol-3-PC + fatty acid pool  (cytosol)
   Genes: LYPLA2 or PNPLA6 or PLA2G15 or PLA2G4A or LYPLA1 or PNPLA7 or PNPLA8 or PLB1 or ASPG or CLCF1

47. sn-Glycero-3-phosphocholine glycerophosphohydrolase, EC 3.1.4.2
   H2O + sn-glycerol-3-PC => choline + H+ + sn-glycerol-3-phosphate  (cytosol)
   Genes: GPCPD1

48. sn-Glycero-3-phosphocholine cholinephosphohydrolase, EC 3.1.4.38
   H2O + sn-glycerol-3-PC => glycerol + H+ + phosphocholine  (cytosol)
   Genes: ENPP6

49. ATP:glycerol 3-phosphotransferase, EC 2.7.1.30
   ATP + glycerol => ADP + H+ + sn-glycerol-3-phosphate  (cytosol)
   Genes: GK5 or GK2 or GK or GK3
   Evidence: PMID 15845384, 6316940

50. Glycerophosphocholine Phosphodiesterase, EC 3.1.4.2
   H2O + sn-glycerol-3-PC => choline + H+ + Glycerol 2-Phosphate  (cytosol)
   Genes: GPCPD1
   Evidence: PMID 182119, 3829393

51. alkyl-glycerone-3-phosphate reduction
   alkyl-glycerone-3-phosphate + 2 H+ + NADPH + fatty acid pool => 2-acyl-1-alkyl-sn-glycero-3-phosphate + H2O + NADP+  (cytosol)

52. 1-Acyl-sn-glycero-3-phosphoethanolamine aldehydohydrolase, EC 3.1.1.5
   1-acyl-PE pool + H2O => H+ + sn-glycerol-3-PE + fatty acid pool  (cytosol)
   Genes: LYPLA2 or PNPLA6 or PLA2G15 or PLA2G4A or LYPLA1 or PNPLA7 or PNPLA8 or PLB1 or ASPG or CLCF1

53. sn-Glycero-3-phosphoethanolamine glycerophosphohydrolase, EC 3.1.4.2
   H2O + sn-glycerol-3-PE => ethanolamine + H+ + sn-glycerol-3-phosphate  (cytosol)
   Genes: GPCPD1

54. CDPethanolamine:1,2-diacylglycerol ethanolaminephosphotransferase, EC 2.7.8.1
   1,2-diacylglycerol-LD-PS pool + CDP-ethanolamine => CMP + H+ + PE-PS-LD pool  (cytosol)
   Genes: CEPT1 or SELENOI
   Evidence: PMID 17132865

55. Phsophatidyl-L-serine carboxy-lyase, EC 4.1.1.65
   CO2 + PE-PS-LD pool => H+ + PS-LD pool  (cytosol)
   Genes: PISD
   Evidence: PMID 15052332, 6859873, 9211308

56. phospholipase D (PS-LD pool), EC 3.1.4.4
   H2O + PS-LD pool => H+ + phosphatidate-LD-PS pool + serine  (cytosol)
   Genes: PLD1 or PLD2
   Evidence: PMID 11182251

57. 1,2-diacyl-sn-glycerol 3-phosphate phosphohydrolase, EC 3.1.3.4
   H2O + phosphatidate-LD-PS pool => 1,2-diacylglycerol-LD-PS pool + Pi  (cytosol)
   Genes: PLPP1 or LPIN2 or PLPPR2 or PLPPR4 or PLPPR3 or LPIN3 or LPIN1 or PLPP2 or PLPP5 or PLPP3 or PLPP4
   Evidence: PMID 8403799, 9370313

58. S-Adenosyl-L-methionine:ethanolamine-phosphate N-methyltransferase, EC 2.1.1.103
   ethanolamine-phosphate + SAM => H+ + N-methylethanolamine-phosphate + SAH  (cytosol)
   Genes: CYP27A1
   Evidence: PMID 2403362

59. S-Adenosyl-L-methionine:methylethanolamine phosphate N-methyltransferase, EC 2.1.1.103
   N-methylethanolamine-phosphate + SAM => 2 H+ + phosphodimethylethanolamine + SAH  (cytosol)
   Evidence: PMID 2403362

60. S-Adenosyl-L-methionine:phosphodimethylethanolamine N-methyltransferase, EC 2.1.1.103
   phosphodimethylethanolamine + SAM => phosphocholine + SAH  (cytosol)
   Evidence: PMID 2403362

61. acyl-CoA:1-acyl-sn-glycerol-3-phosphate 2-O-acyltransferase, EC 2.3.1.51
   1-acylglycerol-3P pool + acyl-CoA pool => CoA + phosphatidate-LD-PE pool  (cytosol)
   Genes: ABHD5 or AGPAT4 or MBOAT2 or AGPAT5 or AGPAT3 or AGPAT2 or MBOAT1 or LCLAT1 or AGPAT1
   Evidence: PMID 16620771

62. acyl-CoA:1-acyl-sn-glycerol-3-phosphate 2-O-acyltransferase, EC 2.3.1.51
   1-acylglycerol-3P pool + acyl-CoA pool => CoA + phosphatidate-LD-PS pool  (cytosol)
   Genes: ABHD5 or AGPAT4 or MBOAT2 or AGPAT5 or AGPAT3 or AGPAT2 or MBOAT1 or LCLAT1 or AGPAT1
   Evidence: PMID 16620771

63. acyl-CoA:1-acyl-sn-glycerol-3-phosphate 2-O-acyltransferase, EC 2.3.1.51
   1-acylglycerol-3P pool + acyl-CoA pool => CoA + phosphatidate-LD-PI pool  (cytosol)
   Genes: ABHD5 or AGPAT4 or MBOAT2 or AGPAT5 or AGPAT3 or AGPAT2 or MBOAT1 or LCLAT1 or AGPAT1
   Evidence: PMID 16620771

64. Phosphatidate Cytidylyltransferase, EC 2.7.7.41
   CTP + H+ + phosphatidate-LD-PI pool => CDP-diacylglycerol-LD-PI pool + PPi  (cytosol)
   Genes: CDS2 or CDS1
   Evidence: PMID 1330695, 9370329

65. CDP-diacylglycerol:myo-inositol 3-phosphatidyltransferase, EC 2.7.8.11
   CDP-diacylglycerol-LD-PI pool + inositol => CMP + H+ + PI pool  (cytosol)
   Genes: CDIPT
   Evidence: PMID 9370331

66. 1,2-diacyl-sn-glycerol 3-phosphate phosphohydrolase, EC 3.1.3.4
   H2O + phosphatidate-LD-PI pool => 1,2-diacylglycerol-LD-PI pool + Pi  (cytosol)
   Genes: PLPP1 or LPIN2 or PLPPR2 or PLPPR4 or PLPPR3 or LPIN3 or LPIN1 or PLPP2 or PLPP5 or PLPP3 or PLPP4
   Evidence: PMID 8403799, 9370313

67. acyl-CoA:1-acyl-sn-glycerol-3-phosphate 2-O-acyltransferase, EC 2.3.1.51
   1-acylglycerol-3P pool + acyl-CoA pool => CoA + phosphatidate-LD-SM pool  (cytosol)
   Genes: ABHD5 or AGPAT4 or MBOAT2 or AGPAT5 or AGPAT3 or AGPAT2 or MBOAT1 or LCLAT1 or AGPAT1
   Evidence: PMID 16620771

68. 1,2-diacyl-sn-glycerol 3-phosphate phosphohydrolase, EC 3.1.3.4
   H2O + phosphatidate-LD-SM pool => 1,2-diacylglycerol-LD-SM pool + Pi  (cytosol)
   Genes: PLPP1 or LPIN2 or PLPPR2 or PLPPR4 or PLPPR3 or LPIN3 or LPIN1 or PLPP2 or PLPP5 or PLPP3 or PLPP4
   Evidence: PMID 8403799, 9370313

69. acyl-CoA:1-acyl-sn-glycerol-3-phosphate 2-O-acyltransferase, EC 2.3.1.51
   1-acylglycerol-3P-bile-PC pool + acyl-CoA-bile-PC pool => CoA + phosphatidate-bile-PC pool  (cytosol)
   Genes: ABHD5 or AGPAT4 or MBOAT2 or AGPAT5 or AGPAT3 or AGPAT2 or MBOAT1 or LCLAT1 or AGPAT1
   Evidence: PMID 16620771

70. 1,2-diacyl-sn-glycerol 3-phosphate phosphohydrolase, EC 3.1.3.4
   H2O + phosphatidate-bile-PC pool => 1,2-diacylglycerol-bile-PC pool + Pi  (cytosol)
   Genes: PLPP1 or LPIN2 or PLPPR2 or PLPPR4 or PLPPR3 or LPIN3 or LPIN1 or PLPP2 or PLPP5 or PLPP3 or PLPP4
   Evidence: PMID 15258914, 17463059

71. CDP-diacylglycerol:myo-inositol 3-phosphatidyltransferase, EC 2.7.8.11
   CDP-diacylglycerol-LD-PI pool + inositol => CMP + H+ + PI pool  (endoplasmic reticulum)
   Genes: CDIPT
   Evidence: PMID 9370331

72. Phosphatidylethanolamine N-Methyltransferase, EC 2.1.1.17
   PE-LD pool + 3 SAM => 3 H+ + PC-LD pool + 3 SAH  (endoplasmic reticulum)
   Genes: PEMT
   Evidence: PMID 9989271

73. phosphatidylcholine phosphatidohydrolase, EC 3.1.4.4
   H2O + PC-LD pool => choline + H+ + phosphatidate-LD-PC pool  (endoplasmic reticulum)
   Genes: PLD1 or PLD2

74. Phosphatidylserine Decarboxylase, EC 4.1.1.65
   H+ + PS-LD pool => CO2 + PE-LD pool  (mitochondria)
   Genes: PISD
   Evidence: PMID 15052331, 9370338

75. Phosphatidylethanolamine N-Methyltransferase, EC 2.1.1.17
   PE-LD pool + 3 SAM => 3 H+ + PC-LD pool + 3 SAH  (mitochondria)
   Genes: PEMT
   Evidence: PMID 9989271

76. Choline Phosphatase, EC 3.1.4.4
   H2O + PC-LD pool => choline + H+ + phosphatidate-LD-PC pool  (mitochondria)
   Genes: PLD1
   Evidence: PMID 11481335, 8530346

77. Phosphatidylethanolamine N-Methyltransferase, EC 2.1.1.17
   SAM + Phosphatidyl-N-Methylethanolamine => 2 H+ + SAH + Phosphatidyl-N-Dimethylethanolamine  (mitochondria)
   Genes: PEMT
   Evidence: PMID 12431977

78. Phosphatidylethanolamine N-Methyltransferase, EC 2.1.1.17
   SAM + Phosphatidyl-N-Dimethylethanolamine => PC-LD pool + SAH  (mitochondria)
   Genes: PEMT
   Evidence: PMID 12431977

79. Phosphatidylethanolamine N-Methyltransferase, EC 2.1.1.17
   SAM + Phosphatidyl-N-Methylethanolamine => 2 H+ + SAH + Phosphatidyl-N-Dimethylethanolamine  (endoplasmic reticulum)
   Genes: PEMT
   Evidence: PMID 12431977

80. Phosphatidylethanolamine N-Methyltransferase, EC 2.1.1.17
   SAM + Phosphatidyl-N-Dimethylethanolamine => PC-LD pool + SAH  (endoplasmic reticulum)
   Genes: PEMT
   Evidence: PMID 12431977

81. Alcohol Dehydrogenase (NADP+), EC 1.1.1.2
   H+ + NADPH + 1-Acylglycerone 3-Phosphate => NADP+ + lysophosphatidic acid  (cytosol)
   Genes: AKR1A1
   Evidence: PMID 7669785

82. Alcohol Dehydrogenase (NADP+), EC 1.1.1.2
   alkyl-glycerone-3-phosphate + H+ + NADPH => NADP+ + 1-Alkyl-Sn-Glycerol 3-Phosphate  (cytosol)
   Genes: AKR1A1
   Evidence: PMID 3615425

83. 1-Alkyl-Sn-Glycerol 3-Phosphate acetylation
   acetyl-CoA + 1-Alkyl-Sn-Glycerol 3-Phosphate <=> CoA + 1-Alkyl-2-Acetyl-Sn-Glycerol 3-Phosphate  (cytosol)

84. Alkylacetylglycerophosphatase, EC 3.1.3.59
   H2O + 1-Alkyl-2-Acetyl-Sn-Glycerol 3-Phosphate <=> 1-alkyl-2-acetyl-sn-glycerol + Pi  (cytosol)
   Evidence: PMID 8786821

85. Phospholipase D, EC 3.1.4.4
   H2O + PS-LD pool => H+ + phosphatidate-LD-PS pool + serine  (Golgi apparatus)
   Genes: PLD1
   Evidence: PMID 11182251

86. Phospholipase D, EC 3.1.4.4
   H2O + PS-LD pool => H+ + phosphatidate-LD-PS pool + serine  (endoplasmic reticulum)
   Genes: PLD1
   Evidence: PMID 11182251

87. aldo-keto reductase (1-acylglycerol-3P pool), EC 1.1.1.2
   NADP+ + 1-acylglycerol-3P pool <=> acylglycerone-phosphate + H+ + NADPH  (cytosol)
   Genes: AKR1A1
   Evidence: PMID 7669785

88. alkylglycerone phosphate synthase (acylglycerone-phosphate), EC 2.5.1.26
   acylglycerone-phosphate + Hydroxy Alkyl Chain => alkyl-glycerone-3-phosphate + H+ + fatty acid pool  (peroxisome)
   Genes: AGPS

89. plasmanylethanolamine desaturase, EC 1.14.19.77
   1-alkyl-2-acylglycerophosphoethanolamine + H+ + NADPH + O2 => 2 H2O + NADP+ + O-1-alk-1-enyl-2-acyl-sn-glycero-3-phosphoethanolamine  (cytosol)

90. 1-Alkyl-2-acetyl-sn-glycero-3-phosphocholine acetohydrolase, EC 3.1.1.47
   2-acetyl-1-alkyl-sn-glycero-3-phosphocholine + H2O => 1-organyl-2-lyso-sn-glycero-3-phosphocholine + acetate + H+  (extracellular)
   Genes: PLA2G7

91. ATP:glycerone phosphotransferase, EC 2.7.1.29
   ATP + glycerone => ADP + DHAP + H+  (extracellular)
   Genes: TKFC

92. Acetyl-CoA:choline O-acetyltransferase, EC 2.3.1.6
   acetylcholine + CoA <=> acetyl-CoA + choline  (nucleus)
   Genes: CHAT

93. Acetylcholine aectylhydrolase, EC 3.1.1.7, 3.1.1.8
   acetylcholine + H2O => acetate + choline + H+  (extracellular)
   Genes: ACHE or BCHE

94. 1-Alkyl-2-acetyl-sn-glycero-3-phosphocholine acetohydrolase, EC 3.1.1.47
   2-acetyl-1-alkyl-sn-glycero-3-phosphocholine + H2O => 1-alkyl-2-lysoglycerol-3-phosphocholine + acetate + H+  (extracellular)
   Genes: PLA2G7

95. 1-radyl-2-acyl-sn-glycero-3-phosphocholine hydrolysis
   1-radyl-2-acyl-sn-glycero-3-phosphocholine + H2O => 1-alkyl-2-lysoglycerol-3-phosphocholine + H+ + fatty acid pool  (cytosol)

96. unspecific monooxygenase (1-alkyl-2-lysoglycerol-3-phosphocholine), EC 1.14.14.1
   1-alkyl-2-lysoglycerol-3-phosphocholine + H2O => choline + H+ + 1-Alkyl-Sn-Glycerol 3-Phosphate  (cytosol)

97. Acetyl-CoA:1-alkyl-sn-glycero-3-phosphocholine 2-O-acetyltransferase, EC 2.3.1.67
   1-alkyl-2-lysoglycerol-3-phosphocholine + acetyl-CoA => 2-acetyl-1-alkyl-sn-glycero-3-phosphocholine + CoA  (cytosol)
   Genes: LPCAT2 or LPCAT1 or LPCAT4

98. 1-Alkyl-2-acetyl-sn-glycero-3-phosphocholine acetohydrolase, EC 3.1.1.47
   2-acetyl-1-alkyl-sn-glycero-3-phosphocholine + H2O => 1-organyl-2-lyso-sn-glycero-3-phosphocholine + acetate + H+  (cytosol)
   Genes: PAFAH1B1 or PAFAH1B3 or PAFAH2 or ASPG or PAFAH1B2

99. Acetyl-CoA:1-alkyl-sn-glycero-3-phosphocholine 2-O-acetyltransferase, EC 2.3.1.67
   1-organyl-2-lyso-sn-glycero-3-phosphocholine + acetyl-CoA => 2-acetyl-1-alkyl-sn-glycero-3-phosphocholine + CoA  (cytosol)
   Genes: LPCAT2 or LPCAT1

100. 1-Alkyl-2-acetyl-sn-glycero-3-phosphocholine acetohydrolase, EC 3.1.1.47
   2-acetyl-1-alkyl-sn-glycero-3-phosphocholine + H2O => 1-alkyl-2-lysoglycerol-3-phosphocholine + acetate + H+  (cytosol)
   Genes: PAFAH1B1 or PAFAH1B3 or PAFAH2 or ASPG or PAFAH1B2

101. phosphatidylcholine phosphatidohydrolase, EC 3.1.4.4
   H2O + PC-LD pool => choline + H+ + phosphatidate-LD-PC pool  (Golgi apparatus)
   Genes: PLD1 or PLD2

102. Secretion of VLDL
   Very Low Density Lipoprotein [cytosol] => Very Low Density Lipoprotein [extracellular]
   Evidence: PMID 12624568
   Note: ISBN:9781904798323;ISBN:9781282335806

103. Secretion of Chylomicron
   Chylomicron Lipoprotein [cytosol] => Chylomicron Lipoprotein [extracellular]
   Evidence: PMID 12624568
   Note: ISBN:9781904798323;ISBN:9781282335806

Subsystem: Glycerophospholipid metabolism